One subsystem of Gut microbiome atlas model msp_0854, a genome-scale metabolic model of [Clostridium] sp. CAG:349 (metagenomic species pangenome msp_0854): 3 reactions.
The model file names no subsystems; reactions are grouped by the subsystem or pathway that their identifiers have in BiGG, VMH, KEGG or MetaCyc, so a group may be only a fragment of its pathway.

reaction | equation | compartment | EC | gene rule | PMID
3-Fumarylpyruvate acylhydrolase | H2O + 3-Fumarylpyruvate -> Pyruvate + H+ + Fumarate | cytosol | 3.7.1.5 | - | -
4-Hydroxyphenylacetate:CoA ligase (AMP-forming) | ATP + CoA + H+ + 4-Hydroxyphenylacetate -> PPi + AMP + 4-Hydroxyphenylacetyl-CoA | cytosol | 6.2.1.30, 6.2.1.- | - | -
3,4-Dihydroxyphenylethyleneglycol:NAD+ oxidoreductase | NADH + H+ + 3,4-Dihydroxymandelaldehyde -> NAD + 3,4-Dihydroxyphenylethyleneglycol | cytosol | 1.1.1.1 | - | -

Subsystem: Tyrosine metabolism